E. coli iJR904 (bioasp/meneco-pp): Histidine metabolism
Organism: an organism or community that the file does not name
7 reactions.
The model file names no subsystems; reactions are grouped by the subsystem or pathway that their identifiers have in BiGG, VMH, KEGG or MetaCyc, so a group may be only a fragment of its pathway.

reaction | equation | compartment | EC | gene rule | PMID
Histidinol-phosphatase | H2O + L-Histidinol phosphate -> Phosphate + L-Histidinol | cytosol | 3.1.3.15 | - | -
Histidinol dehydrogenase | H2O + L-Histidinol + 2 Nicotinamide adenine dinucleotide -> 3 H+ + his-L + 2 Nicotinamide adenine dinucleotide - reduced | cytosol | 1.1.1.23 | - | -
Imidazoleglycerol-phosphate dehydratase | D-erythro-1-(Imidazol-4-yl)glycerol 3-phosphate -> 3-(Imidazol-4-yl)-2-oxopropyl phosphate + H2O | cytosol | 4.2.1.19 | - | -
Phosphoribosylpyrophosphate synthetase | ATP C10H12N5O13P3 + Alpha-D-Ribose 5-phosphate <-> H+ + AMP C10H12N5O7P + 5-Phospho-alpha-D-ribose 1-diphosphate | cytosol | 2.7.6.1 | - | -
ATP phosphoribosyltransferase | ATP C10H12N5O13P3 + 5-Phospho-alpha-D-ribose 1-diphosphate -> 1-(5-Phosphoribosyl)-ATP + Diphosphate | cytosol | 2.4.2.17 | - | -
Phosphoribosyl-ATP pyrophosphatase | H2O + 1-(5-Phosphoribosyl)-ATP -> 1-(5-Phosphoribosyl)-AMP + H+ + Diphosphate | cytosol | 3.6.1.31 | - | -
Phosphoribosyl-AMP cyclohydrolase | H2O + 1-(5-Phosphoribosyl)-AMP -> 1-(5-Phosphoribosyl)-5-[(5-phosphoribosylamino)methylideneamino]imidazole-4-carboxamide | cytosol | 3.5.4.19 | - | -